TCA cycle II (plants and fungi) in Haemophilus haemolyticus
Subsystem of Generated by homology with MetaCyc database (JunGeng/Microbiota-D3), a genome-scale metabolic model of Haemophilus haemolyticus. It holds 4 reactions and 7 genes.

1. fumarase;fumarate hydratase;fumarase C;fumarase A;fumarase B (FUMHYDR-RXN), EC 4.2.1.2
   (S)-malate <=> fumarate + H2O  (system)
   Genes: WP_005645450.1

2. 2-ketoglutarate dehydrogenase;dihydrolipoamide dehydrogenase;2-oxoglutarate dehydrogenase (2OXOGLUTARATEDEH-RXN)
   2-oxoglutarate + CoA + NAD+ => CO2 + NADH + succinyl-CoA  (system)
   Genes: WP_005644803.1 or WP_005644912.1 or WP_005646505.1

3. succinyl-CoA synthetase (ADP-forming);succinate-CoA ligase;Succinyl-CoA ligase;succinyl-CoA ligase (SUCCCOASYN-RXN), EC 6.2.1.5
   ATP + CoA + succinate <=> ADP + phosphate + succinyl-CoA  (system)
   Genes: WP_005646523.1 or WP_005646630.1

4. malate dehydrogenase;malate dehydrogenase (NAD-linked);malate dehydrogenase (NAD) (MALATE-DEH-RXN), EC 1.1.1.37
   (S)-malate + NAD+ <=> NADH + oxaloacetate + H+  (system)
   Genes: WP_005646648.1

Genes: WP_005645450.1, WP_005644803.1, WP_005644912.1, WP_005646505.1, WP_005646523.1, WP_005646630.1, WP_005646648.1